Cofactor and Prosthetic Group Biosynthesis in an organism or community that the file does not name
Subsystem of SRR9205964.asm1 (Gibbons-Lab/2021_microbiome_course_data), a genome-scale metabolic model of an organism or community that the file does not name. It holds 91 reactions and 77 genes.
The model file names no subsystems; reactions are grouped by the subsystem or pathway that their identifiers have in BiGG, VMH, KEGG or MetaCyc, so a group may be only a fragment of its pathway.

1. 4-aminobenzoate synthase (ADCL), EC 4.1.3.38
   4-amino-4-deoxychorismate → 4-Aminobenzoate + H+ + Pyruvate  (cytosol)
   Genes: k141_38_52 or k141_72_30

2. Dihydropteroate synthase (DHPS2), EC 2.5.1.15
   4-Aminobenzoate + 6-hydroxymethyl-dihydropterin pyrophosphate → Dihydropteroate + Diphosphate  (cytosol)
   Genes: k141_60_204

3. Dihydrofolate synthase (DHFS), EC 6.3.2.12, 6.3.2.17
   ATP + Dihydropteroate + L-Glutamate → ADP + 7,8-Dihydrofolate + H+ + Phosphate  (cytosol)
   Genes: k141_65_47

4. Dihydrofolate reductase (DHFR), EC 1.5.1.3
   7,8-Dihydrofolate + H+ + Nicotinamide adenine dinucleotide phosphate - reduced ⇌ Nicotinamide adenine dinucleotide phosphate + 5,6,7,8-Tetrahydrofolate  (cytosol)
   Genes: k141_42_57 or k141_60_204 or k141_6_53 or k141_6_54

5. 1-deoxy-D-xylulose 5-phosphate synthase (DXPS), EC 2.2.1.7
   Glyceraldehyde 3-phosphate + H+ + Pyruvate → CO2 + 1-deoxy-D-xylulose 5-phosphate  (cytosol)
   Genes: k141_48_171

6. 1-deoxy-D-xylulose reductoisomerase (DXPRIi), EC 1.1.1.267
   1-deoxy-D-xylulose 5-phosphate + H+ + Nicotinamide adenine dinucleotide phosphate - reduced → 2-C-methyl-D-erythritol 4-phosphate + Nicotinamide adenine dinucleotide phosphate  (cytosol)
   Genes: k141_60_190

7. 2-C-methyl-D-erythritol 4-phosphate cytidylyltransferase (MEPCT), EC 2.7.7.60
   2-C-methyl-D-erythritol 4-phosphate + CTP + H+ → 4-(cytidine 5'-diphospho)-2-C-methyl-D-erythritol + Diphosphate  (cytosol)
   Genes: k141_62_65

8. 4-(cytidine 5'-diphospho)-2-C-methyl-D-erythritol kinase (CDPMEK), EC 2.7.1.148
   4-(cytidine 5'-diphospho)-2-C-methyl-D-erythritol + ATP → 2-phospho-4-(cytidine 5'-diphospho)-2-C-methyl-D-erythritol + ADP + H+  (cytosol)
   Genes: k141_62_48

9. 2-C-methyl-D-erythritol 2,4-cyclodiphosphate synthase (MECDPS), EC 4.6.1.12
   2-phospho-4-(cytidine 5'-diphospho)-2-C-methyl-D-erythritol → 2-C-methyl-D-erythritol 2,4-cyclodiphosphate + CMP  (cytosol)
   Genes: k141_32_19

10. 2C-methyl-D-erythritol 2,4 cyclodiphosphate dehydratase (MECDPDH2)
   2-C-methyl-D-erythritol 2,4-cyclodiphosphate + Nicotinamide adenine dinucleotide - reduced → 1-hydroxy-2-methyl-2-(E)-butenyl 4-diphosphate + H2O + Nicotinamide adenine dinucleotide  (cytosol)
   Genes: k141_48_204

11. 1-hydroxy-2-methyl-2-(E)-butenyl 4-diphosphate reductase (dmpp) (DMPPS), EC 1.17.1.2
   1-hydroxy-2-methyl-2-(E)-butenyl 4-diphosphate + H+ + Nicotinamide adenine dinucleotide - reduced → Dimethylallyl diphosphate + H2O + Nicotinamide adenine dinucleotide  (cytosol)
   Genes: k141_35_138 or k141_65_42

12. Dimethylallyltranstransferase (DMATT), EC 2.5.1.1
   Dimethylallyl diphosphate + Isopentenyl diphosphate → Geranyl diphosphate + Diphosphate  (cytosol)
   Genes: k141_3_60 or k141_48_213

13. Geranyltranstransferase (GRTT), EC 2.5.1.10
   Geranyl diphosphate + Isopentenyl diphosphate → Farnesyl diphosphate + Diphosphate  (cytosol)
   Genes: k141_3_60 or k141_41_15 or k141_48_213

14. Octaprenyl pyrophosphate synthase (OCTDPS), EC 2.5.1.90
   Farnesyl diphosphate + 5 Isopentenyl diphosphate → All-trans-Octaprenyl diphosphate + 5 Diphosphate  (cytosol)
   Genes: k141_3_60

15. 1,4-dihydroxy-2-naphthoate octaprenyltransferase (DHNAOT4), EC 2.5.1.74
   1,4-Dihydroxy-2-naphthoate + H+ + All-trans-Octaprenyl diphosphate → 2-Demethylmenaquinol 8 + CO2 + Diphosphate  (cytosol)
   Genes: k141_3_70 and k141_56_71

16. S-adenosylmethione:2-demthylmenaquinole methyltransferase (menaquinone 8) (AMMQLT8), EC 2.1.1.163
   2-Demethylmenaquinol 8 + S-Adenosyl-L-methionine → S-Adenosyl-L-homocysteine + H+ + Menaquinol 8  (cytosol)
   Genes: k141_3_167

17. Hydroxybenzoate octaprenyltransferase (HBZOPT), EC 2.5.1.39
   4-Hydroxybenzoate + All-trans-Octaprenyl diphosphate → 3-Octaprenyl-4-hydroxybenzoate + Diphosphate  (cytosol)
   Genes: k141_56_71

18. Octaprenyl-hydroxybenzoate decarboxylase (OPHBDC), EC 4.1.1.98
   3-Octaprenyl-4-hydroxybenzoate + H+ → 2-Octaprenylphenol + CO2  (cytosol)
   Genes: k141_3_70 or k141_62_106

19. 2-Octaprenylphenol hydroxylase (OPHHX)
   2-Octaprenylphenol + 0.5 O2 → 2-Octaprenyl-6-hydroxyphenol  (cytosol)

20. Undecaprenyl diphosphate synthase (UDCPDPS), EC 2.5.1.31
   Farnesyl diphosphate + 8 Isopentenyl diphosphate + H+ → 8 Diphosphate + Undecaprenyl diphosphate  (cytosol)
   Genes: k141_41_15 or (k141_3_60 and k141_41_15)

21. 1-hydroxy-2-methyl-2-(E)-butenyl 4-diphosphate reductase (ipdp) (IPDPS), EC 1.17.1.2
   1-hydroxy-2-methyl-2-(E)-butenyl 4-diphosphate + H+ + Nicotinamide adenine dinucleotide - reduced → H2O + Isopentenyl diphosphate + Nicotinamide adenine dinucleotide  (cytosol)
   Genes: k141_35_138 or k141_65_42

22. Pyridoxine 5'-phosphate synthase (PDX5PS)
   1-deoxy-D-xylulose 5-phosphate + Nicotinamide adenine dinucleotide + O-Phospho-4-hydroxy-L-threonine → CO2 + 2 H2O + H+ + Nicotinamide adenine dinucleotide - reduced + Pyridoxine 5'-phosphate + Phosphate  (cytosol)
   Genes: k141_35_151 or k141_41_17

23. Pyridoxine 5'-phosphate oxidase (anaerboic (PDX5PO2)
   Nicotinamide adenine dinucleotide + Pyridoxine 5'-phosphate → H+ + Nicotinamide adenine dinucleotide - reduced + Pyridoxal 5'-phosphate  (cytosol)

24. D-alanine transaminase (ALATA_D2)
   D-Alanine + Pyridoxal 5'-phosphate → Pyridoxamine 5'-phosphate + Pyruvate  (cytosol)
   Genes: k141_42_58

25. Alanine transaminase (ALATA_L2)
   L-Alanine + Pyridoxal 5'-phosphate → Pyridoxamine 5'-phosphate + Pyruvate  (cytosol)
   Genes: k141_42_58

26. Thiazole phosphate synthesis (THZPSN)
   ATP + L-Cysteine + 1-deoxy-D-xylulose 5-phosphate + L-Tyrosine → 4-Hydroxy-benzyl alcohol + 4-Methyl-5-(2-phosphoethyl)-thiazole + L-Alanine + AMP + CO2 + H2O + H+ + Diphosphate  (cytosol)

27. Thiamine-phosphate diphosphorylase (TMPPP), EC 2.5.1.3
   2-Methyl-4-amino-5-hydroxymethylpyrimidine diphosphate + 4-Methyl-5-(2-phosphoethyl)-thiazole + H+ → Diphosphate + Thiamin monophosphate  (cytosol)

28. Thiamine-phosphate kinase (TMPK), EC 2.7.4.16
   ATP + Thiamin monophosphate → ADP + Thiamine diphosphate  (cytosol)
   Genes: k141_15_55 or k141_33_7 or k141_35_131

29. Thiamin pyrophosphatase (TDP), EC 3.6.1.-, 3.6.1.15
   H2O + Thiamine diphosphate → H+ + Phosphate + Thiamin monophosphate  (cytosol)
   Genes: k141_38_37

30. S-adenosylmethione:2-demethylmenaquinone methyltransferase (AMMQT8_2)
   2-Demethylmenaquinone 8 + S-Adenosyl-L-methionine → S-Adenosyl-L-homocysteine + H+ + Menaquinone 8  (cytosol)
   Genes: k141_3_167

31. L-aspartate oxidase (ASPO4)
   L-Aspartate + Menaquinone 8 → H+ + Iminoaspartate + Menaquinol 8  (cytosol)
   Genes: k141_35_108

32. Quinolinate synthase (QULNS), EC 2.5.1.72
   Dihydroxyacetone phosphate + Iminoaspartate → 2 H2O + Phosphate + Quinolinate  (cytosol)
   Genes: k141_38_49

33. Nicotinate-nucleotide diphosphorylase (carboxylating) (NNDPR), EC 2.4.2.19
   2 H+ + 5-Phospho-alpha-D-ribose 1-diphosphate + Quinolinate → CO2 + Nicotinate D-ribonucleotide + Diphosphate  (cytosol)
   Genes: k141_21_26

34. Aspartate 1-decarboxylase (ASP1DC), EC 4.1.1.11, 4.1.1.15
   L-Aspartate + H+ → Beta-Alanine + CO2  (cytosol)
   Genes: k141_60_114 or k141_62_73

35. Pantothenate synthase (PANTS), EC 6.3.2.1
   Beta-Alanine + ATP + (R)-Pantoate → AMP + H+ + (R)-Pantothenate + Diphosphate  (cytosol)
   Genes: k141_62_72

36. Pantothenate kinase (PNTK), EC 2.7.1.33
   ATP + (R)-Pantothenate → D-4'-Phosphopantothenate + ADP + H+  (cytosol)
   Genes: k141_62_119

37. Phosphopantothenate-cysteine ligase (PPNCL2), EC 6.3.2.5
   D-4'-Phosphopantothenate + CTP + L-Cysteine → N-((R)-4-Phosphopantothenoyl)-L-cysteine + CMP + H+ + Diphosphate  (cytosol)
   Genes: k141_35_90

38. Phosphopantothenoylcysteine decarboxylase (PPCDC), EC 4.1.1.36
   N-((R)-4-Phosphopantothenoyl)-L-cysteine + H+ → CO2 + Pantetheine 4'-phosphate  (cytosol)
   Genes: k141_35_90

39. Pantetheine-phosphate adenylyltransferase (PTPATi), EC 2.7.7.3
   ATP + H+ + Pantetheine 4'-phosphate → Dephospho-CoA + Diphosphate  (cytosol)
   Genes: k141_45_133

40. Dephospho-CoA kinase (DPCOAK), EC 2.7.1.24
   ATP + Dephospho-CoA → ADP + Coenzyme A + H+  (cytosol)
   Genes: k141_60_205

41. L-aspartate oxidase (ASPO3)
   L-Aspartate + Ubiquinone-8 → H+ + Iminoaspartate + Ubiquinol-8  (cytosol)
   Genes: k141_35_108

42. L-aspartate oxidase (ASPO5), EC 1.5.99
   L-Aspartate + Fumarate → H+ + Iminoaspartate + Succinate  (cytosol)
   Genes: k141_35_108

43. L-aspartate oxidase (ASPO6), EC 1.4.3.16
   L-Aspartate + O2 → Hydrogen peroxide + H+ + Iminoaspartate  (cytosol)
   Genes: k141_35_108

44. Chorismate pyruvate lyase (CHRPL), EC 4.1.3.40
   Chorismate → 4-Hydroxybenzoate + Pyruvate  (cytosol)

45. 3,4-Dihydroxy-2-butanone-4-phosphate synthase (DB4PS), EC 4.1.99.12
   D-Ribulose 5-phosphate → 3,4-dihydroxy-2-butanone 4-phosphate + Formate  (cytosol)
   Genes: k141_30_81

46. Riboflavin synthase (RBFSa), EC 2.5.1.78, 2.5.1.9
   4-(1-D-Ribitylamino)-5-aminouracil + 3,4-dihydroxy-2-butanone 4-phosphate → 6,7-Dimethyl-8-(1-D-ribityl)lumazine + 2 H2O + Phosphate  (cytosol)
   Genes: k141_48_22 or k141_62_33 or (k141_48_22 and k141_62_33)

47. Riboflavin synthase (RBFSb), EC 2.5.1.9
   2 6,7-Dimethyl-8-(1-D-ribityl)lumazine → 4-(1-D-Ribitylamino)-5-aminouracil + Riboflavin C17H20N4O6  (cytosol)
   Genes: k141_48_22 or k141_62_33 or (k141_48_22 and k141_62_33)

48. Riboflavin kinase (RBFK), EC 2.7.1.26
   ATP + Riboflavin C17H20N4O6 → ADP + FMN C17H19N4O9P + H+  (cytosol)
   Genes: k141_56_28 or k141_62_76

49. FMN adenylyltransferase (FMNAT), EC 2.7.7.2
   ATP + FMN C17H19N4O9P + H+ → Flavin adenine dinucleotide oxidized + Diphosphate  (cytosol)
   Genes: k141_56_28 or k141_62_76

50. FMN reductase (FMNRx), EC 1.5.1.-, 1.5.1.36, 1.5.1.39, 1.5.1.41, 1.5.1.42
   FMN C17H19N4O9P + H+ + Nicotinamide adenine dinucleotide - reduced → Reduced FMN + Nicotinamide adenine dinucleotide  (cytosol)
   Genes: k141_3_172

51. FMN reductase (FMNRx2), EC 1.5.1.-, 1.5.1.38, 1.5.1.39
   FMN C17H19N4O9P + H+ + Nicotinamide adenine dinucleotide phosphate - reduced → Reduced FMN + Nicotinamide adenine dinucleotide phosphate  (cytosol)
   Genes: k141_3_172 or k141_56_112

52. Erythrose 4-phosphate dehydrogenase (E4PD), EC 1.2.1.72
   D-Erythrose 4-phosphate + H2O + Nicotinamide adenine dinucleotide ⇌ 4-Phospho-D-erythronate + 2 H+ + Nicotinamide adenine dinucleotide - reduced  (cytosol)
   Genes: k141_29_28

53. Erythronate 4-phosphate (4per) dehydrogenase (PERD), EC 1.1.1.290
   4-Phospho-D-erythronate + Nicotinamide adenine dinucleotide ⇌ H+ + Nicotinamide adenine dinucleotide - reduced + 2-Oxo-3-hydroxy-4-phosphobutanoate  (cytosol)
   Genes: k141_56_117 or k141_6_102

54. O-Phospho-4-hydroxy-L-threonine:2-oxoglutarate aminotransferase (OHPBAT), EC 2.6.1.52
   L-Glutamate + 2-Oxo-3-hydroxy-4-phosphobutanoate ⇌ 2-Oxoglutarate + O-Phospho-4-hydroxy-L-threonine  (cytosol)
   Genes: k141_30_66

55. 2-succinyl-5-enolpyruvyl-6-hydroxy-3-cyclohexene-1-carboxylate synthase (SEPHCHCS), EC 2.2.1.9
   2-Oxoglutarate + H+ + Isochorismate → 2-succinyl-5-enolpyruvyl-6-hydroxy-3-cyclohexene-1-carboxylate + CO2  (cytosol)

56. 2-succinyl-6-hydroxy-2,4-cyclohexadiene 1-carboxylate synthase (SHCHCS3), EC 4.2.99.20
   2-succinyl-5-enolpyruvyl-6-hydroxy-3-cyclohexene-1-carboxylate → 2-Succinyl-6-hydroxy-2,4-cyclohexadiene-1-carboxylate + Pyruvate  (cytosol)
   Genes: k141_41_6

57. O-succinylbenzoate-CoA synthase (SUCBZS), EC 4.2.1.113
   2-Succinyl-6-hydroxy-2,4-cyclohexadiene-1-carboxylate → H2O + O-Succinylbenzoate  (cytosol)

58. O-succinylbenzoate-CoA ligase (SUCBZL), EC 6.2.1.26
   ATP + Coenzyme A + O-Succinylbenzoate → AMP + Diphosphate + O-Succinylbenzoyl-CoA  (cytosol)
   Genes: k141_56_73

59. Naphthoate synthase (NPHS), EC 4.1.3.36
   O-Succinylbenzoyl-CoA → Coenzyme A + 1,4-Dihydroxy-2-naphthoate  (cytosol)

60. 4-Hydroxy-L-threonine synthase (4HTHRS), EC 4.2.3.1
   H2O + O-Phospho-4-hydroxy-L-threonine → 4-Hydroxy-L-threonine + Phosphate  (cytosol)
   Genes: k141_50_29

61. GDP diphosphokinase (GDPDPK), EC 2.7.6.5
   ATP + GDP → AMP + H+ + Guanosine 3',5'-bis(diphosphate)  (cytosol)
   Genes: k141_30_30 or k141_3_114

62. Guanosine-3',5'-bis(diphosphate) 3'-diphosphatase (PPGPPDP), EC 3.1.7.2
   H2O + Guanosine 3',5'-bis(diphosphate) → GDP + Diphosphate  (cytosol)
   Genes: k141_30_30 or k141_56_63

63. Glutathione oxidoreductase (GTHOr), EC 1.8.1.7
   Oxidized glutathione + H+ + Nicotinamide adenine dinucleotide phosphate - reduced ⇌ 2 Reduced glutathione + Nicotinamide adenine dinucleotide phosphate  (cytosol)
   Genes: k141_0_1

64. Glutathione hydralase (periplasmic) (GTHRDHpp), EC 3.4.19.13
   Reduced glutathione + H2O → Cys Gly + L-Glutamate  (periplasm)

65. GTP cyclohydrolase I (GTPCI), EC 3.5.4.16
   GTP + H2O → 2-Amino-4-hydroxy-6-(erythro-1,2,3-trihydroxypropyl)dihydropteridine triphosphate + Formate + H+  (cytosol)
   Genes: k141_38_38

66. Dihydroneopterin triphosphate pyrophosphatase (DNTPPA), EC 3.6.1.67
   2-Amino-4-hydroxy-6-(erythro-1,2,3-trihydroxypropyl)dihydropteridine triphosphate + H2O → Dihydroneopterin monophosphate + H+ + Diphosphate  (cytosol)
   Genes: k141_15_20 or k141_65_93 or k141_6_134

67. Dihydroneopterin monophosphate dephosphorylase (DNMPPA), EC 3.6.1.-
   Dihydroneopterin monophosphate + H2O → Dihydroneopterin + Phosphate  (cytosol)
   Genes: k141_15_20 or k141_33_44 or k141_65_93 or k141_6_134

68. Dihydroneopterin aldolase reversible (DHNPA2r), EC 4.1.2.25
   Dihydroneopterin ⇌ 6-hydroxymethyl dihydropterin + Glycolaldehyde  (cytosol)
   Genes: k141_67_1

69. 6-hydroxymethyl-dihydropterin pyrophosphokinase (HPPK2), EC 2.7.6.3
   6-hydroxymethyl dihydropterin + ATP → 6-hydroxymethyl-dihydropterin pyrophosphate + AMP + H+  (cytosol)
   Genes: k141_38_110

70. GTP cyclohydrolase II (25drapp) (GTPCII2), EC 3.5.4.25
   GTP + 3 H2O → 2,5-Diamino-6-(ribosylamino)-4-(3H)-pyrimidinone 5'-phosphate + Formate + 2 H+ + Diphosphate  (cytosol)
   Genes: k141_30_81

71. Diaminohydroxyphosphoribosylaminopryrimidine deaminase (25drapp) (DHPPDA2), EC 3.5.4.26
   2,5-Diamino-6-(ribosylamino)-4-(3H)-pyrimidinone 5'-phosphate + H2O + H+ → 5-Amino-6-(5'-phosphoribosylamino)uracil + Ammonium  (cytosol)

72. 5-amino-6-(5-phosphoribosylamino)uracil reductase (APRAUR), EC 1.1.1.193
   5-Amino-6-(5'-phosphoribosylamino)uracil + H+ + Nicotinamide adenine dinucleotide phosphate - reduced → 5-Amino-6-(5'-phosphoribitylamino)uracil + Nicotinamide adenine dinucleotide phosphate  (cytosol)
   Genes: k141_66_35

73. Pyrimidine phosphatase (PMDPHT), EC 3.1.3.-, 3.1.3.104
   5-Amino-6-(5'-phosphoribitylamino)uracil + H2O → 4-(1-D-Ribitylamino)-5-aminouracil + Phosphate  (cytosol)
   Genes: k141_48_22 and k141_62_33

74. GTP diphosphokinase (GTPDPK), EC 2.7.6.5
   ATP + GTP → AMP + Guanosine 3'-diphosphate 5'-triphosphate + H+  (cytosol)
   Genes: k141_30_30 or k141_3_114

75. Guanosine 3'-diphosphate 5'-triphosphate 3'-diphosphatase (GDPTPDP), EC 3.1.7.2
   Guanosine 3'-diphosphate 5'-triphosphate + H2O → GTP + Diphosphate  (cytosol)
   Genes: k141_30_30 or k141_56_63

76. Isochorismate synthase (ICHORS), EC 5.4.4.2
   Chorismate ⇌ Isochorismate  (cytosol)

77. L threonine kinase (LTHRK), EC 2.7.1.177
   ATP + L-Threonine → ADP + H+ + L-Threonine O-3-phosphate  (cytosol)
   Genes: k141_30_8

78. 3-methyl-2-oxobutanoate hydroxymethyltransferase (MOHMT), EC 2.1.2.11
   3-Methyl-2-oxobutanoate + H2O + 5,10-Methylenetetrahydrofolate → 2-Dehydropantoate + 5,6,7,8-Tetrahydrofolate  (cytosol)
   Genes: k141_33_31

79. 2-dehydropantoate 2-reductase (DPR), EC 1.1.1.169
   2-Dehydropantoate + H+ + Nicotinamide adenine dinucleotide phosphate - reduced → Nicotinamide adenine dinucleotide phosphate + (R)-Pantoate  (cytosol)
   Genes: k141_50_34

80. NAD diphosphatase (NADDP), EC 3.6.1.22, 3.6.1.9
   H2O + Nicotinamide adenine dinucleotide → AMP + 2 H+ + NMN  (cytosol)
   Genes: k141_52_3 or k141_60_160

81. Nicotinamide-nucleotide adenylyltransferase (NMNAT), EC 2.7.7.1, 2.7.7.18
   ATP + H+ + NMN → Nicotinamide adenine dinucleotide + Diphosphate  (cytosol)
   Genes: k141_30_63

82. Nicotinamide-nucleotide amidase (NMNDA), EC 3.5.1.42
   H2O + NMN → Ammonium + Nicotinate D-ribonucleotide  (cytosol)
   Genes: k141_6_104

83. NAD kinase (NADK), EC 2.7.1.23
   ATP + Nicotinamide adenine dinucleotide → ADP + H+ + Nicotinamide adenine dinucleotide phosphate  (cytosol)
   Genes: k141_41_16

84. NAD nucleosidase (NADN), EC 3.2.2.5, 3.2.2.6, 3.5.1.-
   H2O + Nicotinamide adenine dinucleotide → ADPribose + H+ + Nicotinamide  (cytosol)

85. NAD synthase (nh3) (NADS1), EC 6.3.1.5, 6.3.5.1
   ATP + Deamino-NAD+ + Ammonium → AMP + H+ + Nicotinamide adenine dinucleotide + Diphosphate  (cytosol)
   Genes: k141_15_44 or k141_16_3

86. Ribosylnicotinamide kinase (RNMK), EC 2.7.1.22
   ATP + N Ribosylnicotinamide → ADP + H+ + NMN  (cytosol)

87. 4-amino-2-methyl-5-phosphomethylpyrimidine synthetase (AMPMS2)
   5-amino-1-(5-phospho-D-ribosyl)imidazole + H2O + Nicotinamide adenine dinucleotide → 4-Amino-2-methyl-5-phosphomethylpyrimidine + 2 Formate + 3 H+ + Nicotinamide adenine dinucleotide - reduced  (cytosol)

88. Phosphomethylpyrimidine kinase (PMPK), EC 2.7.4.7
   4-Amino-2-methyl-5-phosphomethylpyrimidine + ATP → 2-Methyl-4-amino-5-hydroxymethylpyrimidine diphosphate + ADP  (cytosol)

89. Glutamyl-tRNA reductase (GLUTRR), EC 1.2.1.70
   L-Glutamyl-tRNA(Glu) + H+ + Nicotinamide adenine dinucleotide phosphate - reduced → L-Glutamate 1-semialdehyde + Nicotinamide adenine dinucleotide phosphate + TRNA (Glu)  (cytosol)

90. GSEALD
   L-Glutamate 1-semialdehyde + H2O + Nicotinamide adenine dinucleotide phosphate → L-Glutamate + 2 H+ + Nicotinamide adenine dinucleotide phosphate - reduced  (cytosol)

91. Glutamyl-tRNA synthetase (GLUTRS), EC 6.1.1.17, 6.1.1.24
   ATP + L-Glutamate + TRNA (Glu) → AMP + L-Glutamyl-tRNA(Glu) + Diphosphate  (cytosol)
   Genes: k141_33_34 or k141_34_55

Genes: k141_50_29, k141_38_52, k141_72_30, k141_42_58, k141_3_167, k141_66_35, k141_60_114, k141_62_73, k141_35_108, k141_62_48, k141_30_81, k141_42_57, k141_60_204, k141_6_53, k141_6_54, k141_65_47, k141_3_70, k141_56_71, k141_67_1, k141_3_60, k141_48_213, k141_35_138, k141_65_42, k141_15_20, k141_33_44, k141_65_93, k141_6_134, k141_60_205, k141_50_34, k141_60_190, k141_48_171, k141_29_28, k141_56_28, k141_62_76, k141_3_172, k141_56_112, k141_30_30, k141_3_114, k141_56_63, k141_33_34, k141_34_55, k141_41_15, k141_0_1, k141_38_38, k141_38_110, k141_30_8, k141_48_204, k141_32_19, k141_62_65, k141_33_31, k141_52_3, k141_60_160, k141_41_16, k141_15_44, k141_16_3, k141_30_63, k141_6_104, k141_21_26, k141_30_66, k141_62_106, k141_62_72, k141_35_151, k141_41_17, k141_56_117, k141_6_102, k141_48_22, k141_62_33, k141_62_119, k141_35_90, k141_45_133, k141_38_49, k141_41_6, k141_56_73, k141_38_37, k141_15_55, k141_33_7, k141_35_131